A KEGG organism pathway
Organism: Sylvia atricapilla (blackcap) (Eukaryotes > Animals > Birds > Passeriformes)
Derived from the reference map by orthology, which does not show that the pathway is active here.
Only part of this genome's gene assignments is listed here. (part 1 of 12)

[Reaction sequence 1]
1) Acetyl-[acyl-carrier protein] + Malonyl-[acyl-carrier protein] <=> Acetoacetyl-[acp]. Acetyl-[acyl-carrier protein] + Malonyl-[acyl-carrier protein] <=> Acetoacetyl-[acp] + CO2 + Acyl-carrier protein (R04355, EC 2.3.1.179, 2.3.1.85). Catalysed by fatty acid synthase, animal type: FASN (136369400); 3-oxoacyl-[acyl-carrier-protein] synthase II: OXSM (136361806).
2) Acetoacetyl-[acp] <=> (3R)-3-Hydroxybutanoyl-[acyl-carrier protein]. (3R)-3-Hydroxybutanoyl-[acyl-carrier protein] + NADP+ <=> Acetoacetyl-[acp] + NADPH + H+ (R04533, EC 2.3.1.85, 1.1.1.-). Catalysed by fatty acid synthase, animal type: FASN; carbonyl reductase 4 / 3-oxoacyl-[acyl-carrier protein] reductase beta subunit: CBR4 (136360403).
3) (3R)-3-Hydroxybutanoyl-[acyl-carrier protein] <=> But-2-enoyl-[acyl-carrier protein]. (3R)-3-Hydroxybutanoyl-[acyl-carrier protein] <=> But-2-enoyl-[acyl-carrier protein] + H2O (R04428, EC 2.3.1.85, 4.2.1.-). Catalysed by fatty acid synthase, animal type: FASN; 3-hydroxyacyl-thioester dehydratase, animal type: HTD2 (136365873).
4) But-2-enoyl-[acyl-carrier protein] <=> Butyryl-[acp]. Butyryl-[acp] + NADP+ <=> But-2-enoyl-[acyl-carrier protein] + NADPH + H+ (R04430, EC 2.3.1.85, 1.3.1.-). Catalysed by fatty acid synthase, animal type: FASN; mitochondrial enoyl-[acyl-carrier protein] reductase / trans-2-enoyl-CoA reductase: MECR (136371179).
5) Butyryl-[acp] + Malonyl-[acyl-carrier protein] <=> 3-Oxohexanoyl-[acp]. Butyryl-[acp] + Malonyl-[acyl-carrier protein] <=> 3-Oxohexanoyl-[acp] + CO2 + Acyl-carrier protein (R04952, EC 2.3.1.179, 2.3.1.85). Catalysed by fatty acid synthase, animal type: FASN; 3-oxoacyl-[acyl-carrier-protein] synthase II: OXSM.
6) 3-Oxohexanoyl-[acp] <=> (3R)-3-Hydroxyhexanoyl-[acyl-carrier protein]. (3R)-3-Hydroxyhexanoyl-[acyl-carrier protein] + NADP+ <=> 3-Oxohexanoyl-[acp] + NADPH + H+ (R04953, EC 2.3.1.85, 1.1.1.-). Catalysed by fatty acid synthase, animal type: FASN; carbonyl reductase 4 / 3-oxoacyl-[acyl-carrier protein] reductase beta subunit: CBR4.
7) (3R)-3-Hydroxyhexanoyl-[acyl-carrier protein] <=> trans-Hex-2-enoyl-[acp]. (3R)-3-Hydroxyhexanoyl-[acyl-carrier protein] <=> trans-Hex-2-enoyl-[acp] + H2O (R04954, EC 2.3.1.85, 4.2.1.-). Catalysed by fatty acid synthase, animal type: FASN; 3-hydroxyacyl-thioester dehydratase, animal type: HTD2.
8) trans-Hex-2-enoyl-[acp] <=> Hexanoyl-[acp]. Hexanoyl-[acp] + NADP+ <=> trans-Hex-2-enoyl-[acp] + NADPH + H+ (R04956, EC 2.3.1.85, 1.3.1.-). Catalysed by fatty acid synthase, animal type: FASN; mitochondrial enoyl-[acyl-carrier protein] reductase / trans-2-enoyl-CoA reductase: MECR.
9) Hexanoyl-[acp] + Malonyl-[acyl-carrier protein] <=> 3-Oxooctanoyl-[acp]. Hexanoyl-[acp] + Malonyl-[acyl-carrier protein] <=> 3-Oxooctanoyl-[acp] + CO2 + Acyl-carrier protein (R04957, EC 2.3.1.179, 2.3.1.85). Catalysed by fatty acid synthase, animal type: FASN; 3-oxoacyl-[acyl-carrier-protein] synthase II: OXSM.
10) 3-Oxooctanoyl-[acp] <=> (3R)-3-Hydroxyoctanoyl-[acyl-carrier protein]. (3R)-3-Hydroxyoctanoyl-[acyl-carrier protein] + NADP+ <=> 3-Oxooctanoyl-[acp] + NADPH + H+ (R04536, EC 2.3.1.85, 1.1.1.-). Catalysed by fatty acid synthase, animal type: FASN; carbonyl reductase 4 / 3-oxoacyl-[acyl-carrier protein] reductase beta subunit: CBR4.
11) (3R)-3-Hydroxyoctanoyl-[acyl-carrier protein] <=> trans-Oct-2-enoyl-[acp]. (3R)-3-Hydroxyoctanoyl-[acyl-carrier protein] <=> trans-Oct-2-enoyl-[acp] + H2O (R04537, EC 2.3.1.85, 4.2.1.-). Catalysed by fatty acid synthase, animal type: FASN; 3-hydroxyacyl-thioester dehydratase, animal type: HTD2.
12) trans-Oct-2-enoyl-[acp] <=> Octanoyl-[acp]. Octanoyl-[acp] + NADP+ <=> trans-Oct-2-enoyl-[acp] + NADPH + H+ (R04959, EC 2.3.1.85, 1.3.1.-). Catalysed by fatty acid synthase, animal type: FASN; mitochondrial enoyl-[acyl-carrier protein] reductase / trans-2-enoyl-CoA reductase: MECR.
13) Octanoyl-[acp] + Malonyl-[acyl-carrier protein] <=> 3-Oxodecanoyl-[acp]. Octanoyl-[acp] + Malonyl-[acyl-carrier protein] <=> 3-Oxodecanoyl-[acp] + CO2 + Acyl-carrier protein (R04960, EC 2.3.1.179, 2.3.1.85). Catalysed by fatty acid synthase, animal type: FASN; 3-oxoacyl-[acyl-carrier-protein] synthase II: OXSM.
14) 3-Oxodecanoyl-[acp] <=> (3R)-3-Hydroxydecanoyl-[acyl-carrier protein]. (3R)-3-Hydroxydecanoyl-[acyl-carrier protein] + NADP+ <=> 3-Oxodecanoyl-[acp] + NADPH (R04534, EC 2.3.1.85, 1.1.1.-). Catalysed by fatty acid synthase, animal type: FASN; carbonyl reductase 4 / 3-oxoacyl-[acyl-carrier protein] reductase beta subunit: CBR4.
15) (3R)-3-Hydroxydecanoyl-[acyl-carrier protein] <=> trans-Dec-2-enoyl-[acp]. (3R)-3-Hydroxydecanoyl-[acyl-carrier protein] <=> trans-Dec-2-enoyl-[acp] + H2O (R04535, EC 2.3.1.85, 4.2.1.-). Catalysed by fatty acid synthase, animal type: FASN; 3-hydroxyacyl-thioester dehydratase, animal type: HTD2.
16) trans-Dec-2-enoyl-[acp] <=> Decanoyl-[acp]. Decanoyl-[acp] + NADP+ <=> trans-Dec-2-enoyl-[acp] + NADPH + H+ (R04962, EC 2.3.1.85, 1.3.1.-). Catalysed by fatty acid synthase, animal type: FASN; mitochondrial enoyl-[acyl-carrier protein] reductase / trans-2-enoyl-CoA reductase: MECR.
17) Decanoyl-[acp] + Malonyl-[acyl-carrier protein] <=> 3-Oxododecanoyl-[acp]. Decanoyl-[acp] + Malonyl-[acyl-carrier protein] <=> 3-Oxododecanoyl-[acp] + CO2 + Acyl-carrier protein (R04963, EC 2.3.1.179, 2.3.1.85). Catalysed by fatty acid synthase, animal type: FASN; 3-oxoacyl-[acyl-carrier-protein] synthase II: OXSM.
18) 3-Oxododecanoyl-[acp] <=> (3R)-3-Hydroxydodecanoyl-[acyl-carrier protein]. (3R)-3-Hydroxydodecanoyl-[acyl-carrier protein] + NADP+ <=> 3-Oxododecanoyl-[acp] + NADPH + H+ (R04964, EC 2.3.1.85, 1.1.1.-). Catalysed by fatty acid synthase, animal type: FASN; carbonyl reductase 4 / 3-oxoacyl-[acyl-carrier protein] reductase beta subunit: CBR4.
19) (3R)-3-Hydroxydodecanoyl-[acyl-carrier protein] <=> trans-Dodec-2-enoyl-[acp]. (3R)-3-Hydroxydodecanoyl-[acyl-carrier protein] <=> trans-Dodec-2-enoyl-[acp] + H2O (R04965, EC 2.3.1.85, 4.2.1.-). Catalysed by fatty acid synthase, animal type: FASN; 3-hydroxyacyl-thioester dehydratase, animal type: HTD2.
20) trans-Dodec-2-enoyl-[acp] <=> Dodecanoyl-[acyl-carrier protein]. Dodecanoyl-[acyl-carrier protein] + NADP+ <=> trans-Dodec-2-enoyl-[acp] + NADPH + H+ (R04725, EC 2.3.1.85, 1.3.1.-). Catalysed by fatty acid synthase, animal type: FASN; mitochondrial enoyl-[acyl-carrier protein] reductase / trans-2-enoyl-CoA reductase: MECR.
21) Dodecanoyl-[acyl-carrier protein] + Malonyl-[acyl-carrier protein] <=> 3-Oxotetradecanoyl-[acp]. Dodecanoyl-[acyl-carrier protein] + Malonyl-[acyl-carrier protein] <=> 3-Oxotetradecanoyl-[acp] + CO2 + Acyl-carrier protein (R04726, EC 2.3.1.179, 2.3.1.85). Catalysed by fatty acid synthase, animal type: FASN; 3-oxoacyl-[acyl-carrier-protein] synthase II: OXSM.
22) 3-Oxotetradecanoyl-[acp] <=> (3R)-3-Hydroxytetradecanoyl-[acyl-carrier protein]. (3R)-3-Hydroxytetradecanoyl-[acyl-carrier protein] + NADP+ <=> 3-Oxotetradecanoyl-[acp] + NADPH + H+ (R04566, EC 2.3.1.85, 1.1.1.-). Catalysed by fatty acid synthase, animal type: FASN; carbonyl reductase 4 / 3-oxoacyl-[acyl-carrier protein] reductase beta subunit: CBR4.
23) (3R)-3-Hydroxytetradecanoyl-[acyl-carrier protein] <=> trans-Tetradec-2-enoyl-[acp]. (3R)-3-Hydroxytetradecanoyl-[acyl-carrier protein] <=> trans-Tetradec-2-enoyl-[acp] + H2O (R04568, EC 2.3.1.85, 4.2.1.-). Catalysed by fatty acid synthase, animal type: FASN; 3-hydroxyacyl-thioester dehydratase, animal type: HTD2.
24) trans-Tetradec-2-enoyl-[acp] <=> Tetradecanoyl-[acp]. Tetradecanoyl-[acp] + NADP+ <=> trans-Tetradec-2-enoyl-[acp] + NADPH + H+ (R04967, EC 2.3.1.85, 1.3.1.-). Catalysed by fatty acid synthase, animal type: FASN; mitochondrial enoyl-[acyl-carrier protein] reductase / trans-2-enoyl-CoA reductase: MECR.
25) Tetradecanoyl-[acp] + Malonyl-[acyl-carrier protein] <=> 3-Oxohexadecanoyl-[acp]. Tetradecanoyl-[acp] + Malonyl-[acyl-carrier protein] <=> 3-Oxohexadecanoyl-[acp] + CO2 + Acyl-carrier protein (R04968, EC 2.3.1.179, 2.3.1.85). Catalysed by fatty acid synthase, animal type: FASN; 3-oxoacyl-[acyl-carrier-protein] synthase II: OXSM.
26) 3-Oxohexadecanoyl-[acp] <=> (3R)-3-Hydroxypalmitoyl-[acyl-carrier protein]. (3R)-3-Hydroxypalmitoyl-[acyl-carrier protein] + NADP+ <=> 3-Oxohexadecanoyl-[acp] + NADPH + H+ (R04543, EC 2.3.1.85, 1.1.1.-). Catalysed by fatty acid synthase, animal type: FASN; carbonyl reductase 4 / 3-oxoacyl-[acyl-carrier protein] reductase beta subunit: CBR4.
27) (3R)-3-Hydroxypalmitoyl-[acyl-carrier protein] <=> trans-Hexadec-2-enoyl-[acp]. (3R)-3-Hydroxypalmitoyl-[acyl-carrier protein] <=> trans-Hexadec-2-enoyl-[acp] + H2O (R04544, EC 2.3.1.85, 4.2.1.-). Catalysed by fatty acid synthase, animal type: FASN; 3-hydroxyacyl-thioester dehydratase, animal type: HTD2.
28) trans-Hexadec-2-enoyl-[acp] <=> Hexadecanoyl-[acp]. Hexadecanoyl-[acp] + NADP+ <=> trans-Hexadec-2-enoyl-[acp] + NADPH + H+ (R04970, EC 2.3.1.85, 1.3.1.-). Catalysed by fatty acid synthase, animal type: FASN; mitochondrial enoyl-[acyl-carrier protein] reductase / trans-2-enoyl-CoA reductase: MECR.

[Reaction sequence 2]
1) Palmitoyl-CoA <=> trans-Hexadec-2-enoyl-CoA. Palmitoyl-CoA + FAD <=> trans-Hexadec-2-enoyl-CoA + FADH2 (R01279, EC 1.3.3.6, 1.3.8.7, 1.3.8.8). Catalysed by acyl-CoA oxidase: ACOX1 (136369285); acyl-CoA dehydrogenase: ACADM (136365038), 136373126; long-chain-acyl-CoA dehydrogenase: ACADL (136363306).
2) trans-Hexadec-2-enoyl-CoA <=> (S)-3-Hydroxyhexadecanoyl-CoA. (S)-3-Hydroxyhexadecanoyl-CoA <=> trans-Hexadec-2-enoyl-CoA + H2O (R04738, EC 4.2.1.17). Catalysed by enoyl-CoA hydratase: ECHS1 (136364398); enoyl-CoA hydratase / 3-hydroxyacyl-CoA dehydrogenase / 3,2-trans-enoyl-CoA isomerase: EHHADH (136365594); enoyl-CoA hydratase / long-chain 3-hydroxyacyl-CoA dehydrogenase: HADHA (136358651).
3) (S)-3-Hydroxyhexadecanoyl-CoA <=> 3-Oxopalmitoyl-CoA. (S)-3-Hydroxyhexadecanoyl-CoA + NAD+ <=> 3-Oxopalmitoyl-CoA + NADH + H+ (R04737, EC 1.1.1.211, 1.1.1.35). Catalysed by 3-hydroxyacyl-CoA dehydrogenase: HADH (136360515); enoyl-CoA hydratase / 3-hydroxyacyl-CoA dehydrogenase / 3,2-trans-enoyl-CoA isomerase: EHHADH; enoyl-CoA hydratase / long-chain 3-hydroxyacyl-CoA dehydrogenase: HADHA.
4) 3-Oxopalmitoyl-CoA <=> Tetradecanoyl-CoA + Acetyl-CoA. Tetradecanoyl-CoA + Acetyl-CoA <=> CoA + 3-Oxopalmitoyl-CoA (R03991, EC 2.3.1.16). Catalysed by acetyl-CoA acyltransferase 2: ACAA2 (136374608); acetyl-CoA acyltransferase: HADHB (136358652); acetyl-CoA acyltransferase 1: ACAA1 (136358134).
5) Tetradecanoyl-CoA <=> trans-Tetradec-2-enoyl-CoA. Tetradecanoyl-CoA + FAD <=> trans-Tetradec-2-enoyl-CoA + FADH2 (R03990, EC 1.3.3.6, 1.3.8.7, 1.3.8.8). Catalysed by acyl-CoA oxidase: ACOX1; acyl-CoA dehydrogenase: ACADM, 136373126; long-chain-acyl-CoA dehydrogenase: ACADL.
6) trans-Tetradec-2-enoyl-CoA <=> (S)-3-Hydroxytetradecanoyl-CoA. (S)-3-Hydroxytetradecanoyl-CoA <=> trans-Tetradec-2-enoyl-CoA + H2O (R04740, EC 4.2.1.17). Catalysed by enoyl-CoA hydratase: ECHS1; enoyl-CoA hydratase / 3-hydroxyacyl-CoA dehydrogenase / 3,2-trans-enoyl-CoA isomerase: EHHADH; enoyl-CoA hydratase / long-chain 3-hydroxyacyl-CoA dehydrogenase: HADHA.
7) (S)-3-Hydroxytetradecanoyl-CoA <=> 3-Oxotetradecanoyl-CoA. (S)-3-Hydroxytetradecanoyl-CoA + NAD+ <=> 3-Oxotetradecanoyl-CoA + NADH (R04739, EC 1.1.1.211, 1.1.1.35). Catalysed by 3-hydroxyacyl-CoA dehydrogenase: HADH; enoyl-CoA hydratase / 3-hydroxyacyl-CoA dehydrogenase / 3,2-trans-enoyl-CoA isomerase: EHHADH; enoyl-CoA hydratase / long-chain 3-hydroxyacyl-CoA dehydrogenase: HADHA.
8) 3-Oxotetradecanoyl-CoA <=> Lauroyl-CoA + Acetyl-CoA. Lauroyl-CoA + Acetyl-CoA <=> CoA + 3-Oxotetradecanoyl-CoA (R03858, EC 2.3.1.16). Catalysed by acetyl-CoA acyltransferase 2: ACAA2; acetyl-CoA acyltransferase: HADHB; acetyl-CoA acyltransferase 1: ACAA1.
9) Lauroyl-CoA <=> 2-trans-Dodecenoyl-CoA. Lauroyl-CoA + FAD <=> 2-trans-Dodecenoyl-CoA + FADH2 (R03857, EC 1.3.3.6, 1.3.8.7, 1.3.8.8). Catalysed by acyl-CoA oxidase: ACOX1; acyl-CoA dehydrogenase: ACADM, 136373126; long-chain-acyl-CoA dehydrogenase: ACADL.
10) 2-trans-Dodecenoyl-CoA <=> (S)-3-Hydroxydodecanoyl-CoA. (S)-3-Hydroxydodecanoyl-CoA <=> 2-trans-Dodecenoyl-CoA + H2O (R04170, EC 4.2.1.17). Catalysed by enoyl-CoA hydratase: ECHS1; enoyl-CoA hydratase / 3-hydroxyacyl-CoA dehydrogenase / 3,2-trans-enoyl-CoA isomerase: EHHADH; enoyl-CoA hydratase / long-chain 3-hydroxyacyl-CoA dehydrogenase: HADHA.
11) (S)-3-Hydroxydodecanoyl-CoA <=> 3-Oxododecanoyl-CoA. (S)-3-Hydroxydodecanoyl-CoA + NAD+ <=> 3-Oxododecanoyl-CoA + NADH + H+ (R04741, EC 1.1.1.211, 1.1.1.35). Catalysed by 3-hydroxyacyl-CoA dehydrogenase: HADH; enoyl-CoA hydratase / 3-hydroxyacyl-CoA dehydrogenase / 3,2-trans-enoyl-CoA isomerase: EHHADH; enoyl-CoA hydratase / long-chain 3-hydroxyacyl-CoA dehydrogenase: HADHA.
12) 3-Oxododecanoyl-CoA <=> Decanoyl-CoA + Acetyl-CoA. Decanoyl-CoA + Acetyl-CoA <=> CoA + 3-Oxododecanoyl-CoA (R04742, EC 2.3.1.16). Catalysed by acetyl-CoA acyltransferase 2: ACAA2; acetyl-CoA acyltransferase: HADHB; acetyl-CoA acyltransferase 1: ACAA1.
13) Decanoyl-CoA <=> trans-Dec-2-enoyl-CoA. Decanoyl-CoA + FAD <=> trans-Dec-2-enoyl-CoA + FADH2 (R04754, EC 1.3.3.6, 1.3.8.7, 1.3.8.8). Catalysed by acyl-CoA oxidase: ACOX1; acyl-CoA dehydrogenase: ACADM, 136373126; long-chain-acyl-CoA dehydrogenase: ACADL.
14) trans-Dec-2-enoyl-CoA <=> (S)-Hydroxydecanoyl-CoA. (S)-Hydroxydecanoyl-CoA <=> trans-Dec-2-enoyl-CoA + H2O (R04744, EC 4.2.1.17). Catalysed by enoyl-CoA hydratase: ECHS1; enoyl-CoA hydratase / 3-hydroxyacyl-CoA dehydrogenase / 3,2-trans-enoyl-CoA isomerase: EHHADH; enoyl-CoA hydratase / long-chain 3-hydroxyacyl-CoA dehydrogenase: HADHA.
15) (S)-Hydroxydecanoyl-CoA <=> 3-Oxodecanoyl-CoA. (S)-Hydroxydecanoyl-CoA + NAD+ <=> 3-Oxodecanoyl-CoA + NADH + H+ (R04743, EC 1.1.1.211, 1.1.1.35). Catalysed by 3-hydroxyacyl-CoA dehydrogenase: HADH; enoyl-CoA hydratase / 3-hydroxyacyl-CoA dehydrogenase / 3,2-trans-enoyl-CoA isomerase: EHHADH; enoyl-CoA hydratase / long-chain 3-hydroxyacyl-CoA dehydrogenase: HADHA.
16) 3-Oxodecanoyl-CoA <=> Octanoyl-CoA + Acetyl-CoA. Octanoyl-CoA + Acetyl-CoA <=> CoA + 3-Oxodecanoyl-CoA (R03778, EC 2.3.1.16). Catalysed by acetyl-CoA acyltransferase 2: ACAA2; acetyl-CoA acyltransferase: HADHB; acetyl-CoA acyltransferase 1: ACAA1.
17) Octanoyl-CoA <=> trans-Oct-2-enoyl-CoA. Octanoyl-CoA + FAD <=> trans-Oct-2-enoyl-CoA + FADH2 (R03777, EC 1.3.3.6, 1.3.8.7, 1.3.8.8). Catalysed by acyl-CoA oxidase: ACOX1; acyl-CoA dehydrogenase: ACADM, 136373126; long-chain-acyl-CoA dehydrogenase: ACADL.
18) trans-Oct-2-enoyl-CoA <=> (S)-3-Hydroxyoctanoyl-CoA. (S)-3-Hydroxyoctanoyl-CoA <=> trans-Oct-2-enoyl-CoA + H2O (R04746, EC 4.2.1.17). Catalysed by enoyl-CoA hydratase: ECHS1; enoyl-CoA hydratase / 3-hydroxyacyl-CoA dehydrogenase / 3,2-trans-enoyl-CoA isomerase: EHHADH; enoyl-CoA hydratase / long-chain 3-hydroxyacyl-CoA dehydrogenase: HADHA.
19) (S)-3-Hydroxyoctanoyl-CoA <=> 3-Oxooctanoyl-CoA. (S)-3-Hydroxyoctanoyl-CoA + NAD+ <=> 3-Oxooctanoyl-CoA + NADH + H+ (R04745, EC 1.1.1.211, 1.1.1.35). Catalysed by 3-hydroxyacyl-CoA dehydrogenase: HADH; enoyl-CoA hydratase / 3-hydroxyacyl-CoA dehydrogenase / 3,2-trans-enoyl-CoA isomerase: EHHADH; enoyl-CoA hydratase / long-chain 3-hydroxyacyl-CoA dehydrogenase: HADHA.
20) 3-Oxooctanoyl-CoA <=> Hexanoyl-CoA + Acetyl-CoA. Hexanoyl-CoA + Acetyl-CoA <=> CoA + 3-Oxooctanoyl-CoA (R04747, EC 2.3.1.16). Catalysed by acetyl-CoA acyltransferase 2: ACAA2; acetyl-CoA acyltransferase: HADHB; acetyl-CoA acyltransferase 1: ACAA1.
21) Hexanoyl-CoA <=> trans-Hex-2-enoyl-CoA. Hexanoyl-CoA + FAD <=> trans-Hex-2-enoyl-CoA + FADH2 (R04751, EC 1.3.3.6, 1.3.8.1, 1.3.8.5, 1.3.8.7, 1.3.8.8). Catalysed by acyl-CoA oxidase: ACOX1; butyryl-CoA dehydrogenase: ACADS (136368851); acyl-CoA dehydrogenase: ACADM, 136373126; long-chain-acyl-CoA dehydrogenase: ACADL; short-chain 2-methylacyl-CoA dehydrogenase: ACADSB (136363965).
22) trans-Hex-2-enoyl-CoA <=> (S)-Hydroxyhexanoyl-CoA. (S)-Hydroxyhexanoyl-CoA <=> trans-Hex-2-enoyl-CoA + H2O (R04749, EC 4.2.1.17). Catalysed by enoyl-CoA hydratase: ECHS1; enoyl-CoA hydratase / 3-hydroxyacyl-CoA dehydrogenase / 3,2-trans-enoyl-CoA isomerase: EHHADH; enoyl-CoA hydratase / long-chain 3-hydroxyacyl-CoA dehydrogenase: HADHA.
23) (S)-Hydroxyhexanoyl-CoA <=> 3-Oxohexanoyl-CoA. (S)-Hydroxyhexanoyl-CoA + NAD+ <=> 3-Oxohexanoyl-CoA + NADH + H+ (R04748, EC 1.1.1.211, 1.1.1.35). Catalysed by 3-hydroxyacyl-CoA dehydrogenase: HADH; enoyl-CoA hydratase / 3-hydroxyacyl-CoA dehydrogenase / 3,2-trans-enoyl-CoA isomerase: EHHADH; enoyl-CoA hydratase / long-chain 3-hydroxyacyl-CoA dehydrogenase: HADHA.
24) 3-Oxohexanoyl-CoA <=> Butanoyl-CoA + Acetyl-CoA. Acetyl-CoA + Butanoyl-CoA <=> CoA + 3-Oxohexanoyl-CoA (R01177, EC 2.3.1.16, 2.3.1.9). Catalysed by acetyl-CoA C-acetyltransferase: ACAT1 (136357596), ACAT2 (136359116); acetyl-CoA acyltransferase 2: ACAA2; acetyl-CoA acyltransferase: HADHB; acetyl-CoA acyltransferase 1: ACAA1.
25) Butanoyl-CoA <=> Crotonoyl-CoA. Butanoyl-CoA + FAD <=> FADH2 + Crotonoyl-CoA (R01175, EC 1.3.3.6, 1.3.8.1, 1.3.8.7). Catalysed by acyl-CoA oxidase: ACOX1; butyryl-CoA dehydrogenase: ACADS; acyl-CoA dehydrogenase: ACADM, 136373126; short-chain 2-methylacyl-CoA dehydrogenase: ACADSB.
26) Crotonoyl-CoA <=> (S)-3-Hydroxybutanoyl-CoA. (S)-3-Hydroxybutanoyl-CoA <=> Crotonoyl-CoA + H2O (R03026, EC 4.2.1.17). Catalysed by enoyl-CoA hydratase: ECHS1; enoyl-CoA hydratase / 3-hydroxyacyl-CoA dehydrogenase / 3,2-trans-enoyl-CoA isomerase: EHHADH; enoyl-CoA hydratase / long-chain 3-hydroxyacyl-CoA dehydrogenase: HADHA.
27) (S)-3-Hydroxybutanoyl-CoA <=> Acetoacetyl-CoA. (S)-3-Hydroxybutanoyl-CoA + NAD+ <=> Acetoacetyl-CoA + NADH + H+ (R01975, EC 1.1.1.35). Catalysed by 3-hydroxyacyl-CoA dehydrogenase: HADH; enoyl-CoA hydratase / 3-hydroxyacyl-CoA dehydrogenase / 3,2-trans-enoyl-CoA isomerase: EHHADH.
28) Acetoacetyl-CoA <=> Acetyl-CoA. 2 Acetyl-CoA <=> CoA + Acetoacetyl-CoA (R00238, EC 2.3.1.16, 2.3.1.9). Catalysed by acetyl-CoA C-acetyltransferase: ACAT1, ACAT2; acetyl-CoA acyltransferase 2: ACAA2; acetyl-CoA acyltransferase: HADHB; acetyl-CoA acyltransferase 1: ACAA1.

[Reaction sequence 3]
1) Acyl-CoA + Acetyl-CoA => 3-Oxoacyl-CoA. Acyl-CoA + Acetyl-CoA <=> CoA + 3-Oxoacyl-CoA (R00391, EC 2.3.1.16). Catalysed by acetyl-CoA acyltransferase 2: ACAA2; acetyl-CoA acyltransferase: HADHB.
2) 3-Oxoacyl-CoA => (3S)-3-Hydroxyacyl-CoA. (3S)-3-Hydroxyacyl-CoA + NAD+ <=> 3-Oxoacyl-CoA + NADH + H+ (R01778, EC 1.1.1.211, 1.1.1.35). Catalysed by 3-hydroxyacyl-CoA dehydrogenase: HADH; enoyl-CoA hydratase / long-chain 3-hydroxyacyl-CoA dehydrogenase: HADHA.
3) (3S)-3-Hydroxyacyl-CoA => trans-2,3-Dehydroacyl-CoA. (3S)-3-Hydroxyacyl-CoA <=> trans-2,3-Dehydroacyl-CoA + H2O (R02685, EC 4.2.1.17). Catalysed by enoyl-CoA hydratase: ECHS1; enoyl-CoA hydratase / long-chain 3-hydroxyacyl-CoA dehydrogenase: HADHA.
4) trans-2,3-Dehydroacyl-CoA => Acyl-CoA. Acyl-CoA + NADP+ <=> trans-2,3-Dehydroacyl-CoA + NADPH + H+ (R07162, EC 1.3.1.38). Catalysed by mitochondrial enoyl-[acyl-carrier protein] reductase / trans-2-enoyl-CoA reductase: MECR.
5) From the substrate of step 1: Butanoyl-CoA + Acetyl-CoA <=> 3-Oxohexanoyl-CoA. Reaction R01177 (ACAT1, ACAT2, ACAA2, HADHB, ACAA1), as in step 24 of reaction sequence 2.
6) 3-Oxohexanoyl-CoA <=> (S)-Hydroxyhexanoyl-CoA. Reaction R04748 (HADH, EHHADH, HADHA), as in step 23 of reaction sequence 2.
7) (S)-Hydroxyhexanoyl-CoA <=> trans-Hex-2-enoyl-CoA. Reaction R04749 (ECHS1, EHHADH, HADHA), as in step 22 of reaction sequence 2.
8) trans-Hex-2-enoyl-CoA <=> Hexanoyl-CoA. trans-Hex-2-enoyl-CoA + NADPH + H+ <=> Hexanoyl-CoA + NADP+ (R06985, EC 1.3.1.38). Catalysed by mitochondrial enoyl-[acyl-carrier protein] reductase / trans-2-enoyl-CoA reductase: MECR.
9) Hexanoyl-CoA + Acetyl-CoA <=> 3-Oxooctanoyl-CoA. Reaction R04747 (ACAA2, HADHB, ACAA1), as in step 20 of reaction sequence 2.
10) 3-Oxooctanoyl-CoA <=> (S)-3-Hydroxyoctanoyl-CoA. Reaction R04745 (HADH, EHHADH, HADHA), as in step 19 of reaction sequence 2.
11) (S)-3-Hydroxyoctanoyl-CoA <=> trans-Oct-2-enoyl-CoA. Reaction R04746 (ECHS1, EHHADH, HADHA), as in step 18 of reaction sequence 2.
12) trans-Oct-2-enoyl-CoA <=> Octanoyl-CoA. Octanoyl-CoA + NADP+ <=> trans-Oct-2-enoyl-CoA + NADPH + H+ (R03776, EC 1.3.1.38). Catalysed by mitochondrial enoyl-[acyl-carrier protein] reductase / trans-2-enoyl-CoA reductase: MECR.
13) Octanoyl-CoA + Acetyl-CoA <=> 3-Oxodecanoyl-CoA. Reaction R03778 (ACAA2, HADHB, ACAA1), as in step 16 of reaction sequence 2.
14) 3-Oxodecanoyl-CoA <=> (S)-Hydroxydecanoyl-CoA. Reaction R04743 (HADH, EHHADH, HADHA), as in step 15 of reaction sequence 2.
15) (S)-Hydroxydecanoyl-CoA <=> trans-Dec-2-enoyl-CoA. Reaction R04744 (ECHS1, EHHADH, HADHA), as in step 14 of reaction sequence 2.
16) trans-Dec-2-enoyl-CoA <=> Decanoyl-CoA. Decanoyl-CoA + NADP+ <=> trans-Dec-2-enoyl-CoA + NADPH + H+ (R04753, EC 1.3.1.38). Catalysed by mitochondrial enoyl-[acyl-carrier protein] reductase / trans-2-enoyl-CoA reductase: MECR.
17) Decanoyl-CoA + Acetyl-CoA <=> 3-Oxododecanoyl-CoA. Reaction R04742 (ACAA2, HADHB, ACAA1), as in step 12 of reaction sequence 2.
18) 3-Oxododecanoyl-CoA <=> (S)-3-Hydroxydodecanoyl-CoA. Reaction R04741 (HADH, EHHADH, HADHA), as in step 11 of reaction sequence 2.
19) (S)-3-Hydroxydodecanoyl-CoA <=> 2-trans-Dodecenoyl-CoA. Reaction R04170 (ECHS1, EHHADH, HADHA), as in step 10 of reaction sequence 2.
20) 2-trans-Dodecenoyl-CoA <=> Lauroyl-CoA. Lauroyl-CoA + NADP+ <=> 2-trans-Dodecenoyl-CoA + NADPH + H+ (R03856, EC 1.3.1.38). Catalysed by mitochondrial enoyl-[acyl-carrier protein] reductase / trans-2-enoyl-CoA reductase: MECR.
21) Lauroyl-CoA + Acetyl-CoA <=> 3-Oxotetradecanoyl-CoA. Reaction R03858 (ACAA2, HADHB, ACAA1), as in step 8 of reaction sequence 2.
22) 3-Oxotetradecanoyl-CoA <=> (S)-3-Hydroxytetradecanoyl-CoA. Reaction R04739 (HADH, EHHADH, HADHA), as in step 7 of reaction sequence 2.
23) (S)-3-Hydroxytetradecanoyl-CoA <=> trans-Tetradec-2-enoyl-CoA. Reaction R04740 (ECHS1, EHHADH, HADHA), as in step 6 of reaction sequence 2.
24) trans-Tetradec-2-enoyl-CoA <=> Tetradecanoyl-CoA. Tetradecanoyl-CoA + NADP+ <=> trans-Tetradec-2-enoyl-CoA + NADPH + H+ (R03989, EC 1.3.1.38). Catalysed by mitochondrial enoyl-[acyl-carrier protein] reductase / trans-2-enoyl-CoA reductase: MECR.
25) Tetradecanoyl-CoA + Acetyl-CoA <=> 3-Oxopalmitoyl-CoA. Reaction R03991 (ACAA2, HADHB, ACAA1), as in step 4 of reaction sequence 2.
26) 3-Oxopalmitoyl-CoA <=> (S)-3-Hydroxyhexadecanoyl-CoA. Reaction R04737 (HADH, EHHADH, HADHA), as in step 3 of reaction sequence 2.
27) (S)-3-Hydroxyhexadecanoyl-CoA <=> trans-Hexadec-2-enoyl-CoA. Reaction R04738 (ECHS1, EHHADH, HADHA), as in step 2 of reaction sequence 2.
28) trans-Hexadec-2-enoyl-CoA <=> Palmitoyl-CoA. Palmitoyl-CoA + NADP+ <=> trans-Hexadec-2-enoyl-CoA + NADPH + H+ (R01278, EC 1.3.1.38). Catalysed by mitochondrial enoyl-[acyl-carrier protein] reductase / trans-2-enoyl-CoA reductase: MECR.

[Reaction sequence 4]
1) Dolichyl phosphate <=> N-Acetyl-D-glucosaminyldiphosphodolichol. UDP-N-acetyl-alpha-D-glucosamine + Dolichyl phosphate <=> UMP + N-Acetyl-D-glucosaminyldiphosphodolichol (R05969, EC 2.7.8.15). Catalysed by UDP-N-acetylglucosamine--dolichyl-phosphate N-acetylglucosaminephosphotransferase: DPAGT1 (136371107).
2) N-Acetyl-D-glucosaminyldiphosphodolichol <=> N,N'-Chitobiosyldiphosphodolichol. UDP-N-acetyl-D-glucosamine + N-Acetyl-D-glucosaminyldiphosphodolichol <=> UDP + N,N'-Chitobiosyldiphosphodolichol (R05970, EC 2.4.1.141). Catalysed by beta-1,4-N-acetylglucosaminyltransferase: 136370495, 136370496; beta-1,4-N-acetylglucosaminyltransferase: ALG14 (136364998).
3) N,N'-Chitobiosyldiphosphodolichol <=> (GlcNAc)2 (Man)1 (PP-Dol)1. GDP-D-mannose + N,N'-Chitobiosyldiphosphodolichol <=> GDP + G00003 (R05972, EC 2.4.1.142). Catalysed by beta-1,4-mannosyltransferase: ALG1 (136368066).
4) (GlcNAc)2 (Man)1 (PP-Dol)1 <=> (GlcNAc)2 (Man)2 (PP-Dol)1. GDP-D-mannose + G00003 <=> GDP + G00004 (R05973, EC 2.4.1.132). Catalysed by alpha-1,3/alpha-1,6-mannosyltransferase: ALG2 (136366688).
5) (GlcNAc)2 (Man)2 (PP-Dol)1 <=> (GlcNAc)2 (Man)3 (PP-Dol)1. GDP-D-mannose + G00004 <=> GDP + G00005 (R06238, EC 2.4.1.257). Catalysed by alpha-1,3/alpha-1,6-mannosyltransferase: ALG2.
6) (GlcNAc)2 (Man)3 (PP-Dol)1 <=> (GlcNAc)2 (Man)4 (PP-Dol)1. G00005 + GDP-D-mannose <=> G10526 + GDP (R06127, EC 2.4.1.131). Catalysed by alpha-1,2-mannosyltransferase: ALG11 (136357712).
7) (GlcNAc)2 (Man)4 (PP-Dol)1 <=> (GlcNAc)2 (Man)5 (PP-Dol)1. G10526 + GDP-D-mannose <=> G00006 + GDP (R06128, EC 2.4.1.131). Catalysed by alpha-1,2-mannosyltransferase: ALG11.
8) (GlcNAc)2 (Man)5 (PP-Dol)1 <=> (GlcNAc)2 (Man)6 (PP-Dol)1. Dolichyl phosphate D-mannose + G00006 <=> Dolichyl phosphate + G10595 (R06258, EC 2.4.1.258). Catalysed by alpha-1,3-mannosyltransferase: ALG3 (136365420).
9) (GlcNAc)2 (Man)6 (PP-Dol)1 <=> (GlcNAc)2 (Man)7 (PP-Dol)1. Dolichyl phosphate D-mannose + G10595 <=> Dolichyl phosphate + G10596 (R06259, EC 2.4.1.259). Catalysed by alpha-1,2-mannosyltransferase: ALG9 (136371005).
10) (GlcNAc)2 (Man)7 (PP-Dol)1 <=> (GlcNAc)2 (Man)8 (PP-Dol)1. Dolichyl phosphate D-mannose + G10596 <=> Dolichyl phosphate + G10597 (R06260, EC 2.4.1.260). Catalysed by alpha-1,6-mannosyltransferase: ALG12 (136360994).
11) (GlcNAc)2 (Man)8 (PP-Dol)1 <=> (GlcNAc)2 (Man)9 (PP-Dol)1. Dolichyl phosphate D-mannose + G10597 <=> Dolichyl phosphate + G00007 (R06261, EC 2.4.1.261). Catalysed by alpha-1,2-mannosyltransferase: ALG9.
12) From the substrate of step 1: Dolichyl phosphate <=> Dolichyl beta-D-glucosyl phosphate. UDP-glucose + Dolichyl phosphate <=> UDP + Dolichyl beta-D-glucosyl phosphate (R01005, EC 2.4.1.117). Catalysed by dolichyl-phosphate beta-glucosyltransferase: ALG5 (136357688).
13) Dolichyl beta-D-glucosyl phosphate + (GlcNAc)2 (Man)9 (PP-Dol)1 <=> (Glc)1 (GlcNAc)2 (Man)9 (PP-Dol)1. Dolichyl D-glucosyl phosphate + G00007 <=> Dolichyl phosphate + G10598 (R06262, EC 2.4.1.267). Catalysed by alpha-1,3-glucosyltransferase: ALG6 (136365079).
14) (Glc)1 (GlcNAc)2 (Man)9 (PP-Dol)1 <=> (Glc)2 (GlcNAc)2 (Man)9 (PP-Dol)1. Dolichyl D-glucosyl phosphate + G10598 <=> Dolichyl phosphate + G10599 (R06263, EC 2.4.1.265). Catalysed by alpha-1,3-glucosyltransferase: ALG8 (136375630).
15) (Glc)2 (GlcNAc)2 (Man)9 (PP-Dol)1 <=> (Glc)3 (GlcNAc)2 (Man)9 (PP-Dol)1. Dolichyl D-glucosyl phosphate + G10599 <=> Dolichyl phosphate + G00008 (R06264, EC 2.4.1.256). Catalysed by alpha-1,2-glucosyltransferase: ALG10 (136361008).

[Reaction sequence 5]
1) beta-D-Glucose 6-phosphate <=> D-Glucono-1,5-lactone 6-phosphate. beta-D-Glucose 6-phosphate + NADP+ <=> D-Glucono-1,5-lactone 6-phosphate + NADPH + H+ (R02736, EC 1.1.1.363, 1.1.1.49). Catalysed by glucose-6-phosphate 1-dehydrogenase: G6PD (136374832); hexose-6-phosphate dehydrogenase: H6PD (136370870). Alternatively: beta-D-Glucose 6-phosphate + NAD+ <=> D-Glucono-1,5-lactone 6-phosphate + NADH + H+ (R10907, EC 1.1.1.363). Catalysed by glucose-6-phosphate 1-dehydrogenase: G6PD.
2) D-Glucono-1,5-lactone 6-phosphate <=> 6-Phospho-D-gluconate. D-Glucono-1,5-lactone 6-phosphate + H2O <=> 6-Phospho-D-gluconate (R02035, EC 3.1.1.31). Catalysed by hexose-6-phosphate dehydrogenase: H6PD.
3) 6-Phospho-D-gluconate <=> D-Ribulose 5-phosphate. 6-Phospho-D-gluconate + NADP+ <=> D-Ribulose 5-phosphate + CO2 + NADPH + H+ (R01528, EC 1.1.1.44). Catalysed by 6-phosphogluconate dehydrogenase: PGD (136370872). Alternatively: 6-Phospho-D-gluconate + NAD+ <=> D-Ribulose 5-phosphate + CO2 + NADH + H+ (R10221, EC 1.1.1.343). Catalysed by 6-phosphogluconate dehydrogenase: PGD.
4) D-Ribulose 5-phosphate <=> D-Xylulose 5-phosphate (R01529, EC 5.1.3.1). Catalysed by ribulose-phosphate 3-epimerase: RPE (136363303).
5) From the product of step 3: D-Ribulose 5-phosphate <=> D-Ribose 5-phosphate. D-Ribose 5-phosphate <=> D-Ribulose 5-phosphate (R01056, EC 5.3.1.6). Catalysed by ribose 5-phosphate isomerase A: RPIA (136360222).
6) D-Ribose 5-phosphate + D-Xylulose 5-phosphate <=> Sedoheptulose 7-phosphate + D-Glyceraldehyde 3-phosphate. Sedoheptulose 7-phosphate + D-Glyceraldehyde 3-phosphate <=> D-Ribose 5-phosphate + D-Xylulose 5-phosphate (R01641, EC 2.2.1.1). Catalysed by transketolase: TKT (136365999).
7) Sedoheptulose 7-phosphate + D-Glyceraldehyde 3-phosphate <=> D-Erythrose 4-phosphate + D-Fructose 6-phosphate (R08575, EC 2.2.1.2). Catalysed by transaldolase: TALDO1 (136362324).
8) D-Erythrose 4-phosphate + D-Xylulose 5-phosphate <=> D-Fructose 6-phosphate + D-Glyceraldehyde 3-phosphate. D-Fructose 6-phosphate + D-Glyceraldehyde 3-phosphate <=> D-Erythrose 4-phosphate + D-Xylulose 5-phosphate (R01067, EC 2.2.1.1). Catalysed by transketolase: TKT.
9) D-Fructose 6-phosphate <=> alpha-D-Glucose 6-phosphate. alpha-D-Glucose 6-phosphate <=> D-Fructose 6-phosphate (R13199, EC 5.3.1.9). Catalysed by glucose-6-phosphate isomerase: GPI (136366707).
10) alpha-D-Glucose 6-phosphate <=> beta-D-Glucose 6-phosphate (R02739, EC 5.3.1.9). Catalysed by glucose-6-phosphate isomerase: GPI.

[Reaction sequence 6]
1) alpha-D-Glucose <=> alpha-D-Glucose 6-phosphate. ATP + alpha-D-Glucose <=> ADP + alpha-D-Glucose 6-phosphate (R01786, EC 2.7.1.1, 2.7.1.2). Catalysed by hexokinase: HK1 (136364418), 136364421, HK3 (136367566), HK2 (136372452); glucokinase: GCK (136372457). Alternatively: alpha-D-Glucose + ADP <=> alpha-D-Glucose 6-phosphate + AMP (R09085, EC 2.7.1.147). Catalysed by ADP-dependent glucokinase: ADPGK (136367183).
2) alpha-D-Glucose 6-phosphate <=> D-Fructose 6-phosphate. Reaction R13199 (GPI), as in step 9 of reaction sequence 5.
3) D-Fructose 6-phosphate <=> D-Fructose 1,6-bisphosphate. ATP + D-Fructose 6-phosphate <=> ADP + D-Fructose 1,6-bisphosphate (R00756, EC 2.7.1.11). Catalysed by 6-phosphofructokinase 1: PFKP (136358784), PFKL (136365582), PFKM (136372757).
4) D-Fructose 1,6-bisphosphate <=> Glycerone phosphate + D-Glyceraldehyde 3-phosphate (R01068, EC 4.1.2.13). Catalysed by fructose-bisphosphate aldolase, class I: ALDOC (136370101), 136374495.

The pathway described above: Metabolic pathways - Sylvia atricapilla (blackcap)
KEGG pathway sati01100
Class: Pathway map
